Pathway: Protein export - Mycoplasmoides gallisepticum WI01_2001.043-13-2P
KEGG pathway mgw03060
Organism: Mycoplasmoides gallisepticum WI01_2001.043-13-2P (Prokaryotes > Bacteria > Mycoplasmatota > Mycoplasmoides)
Derived from the reference map by orthology, which does not show that the pathway is active here.
Class: Genetic Information Processing > Folding, sorting and degradation

The protein export is the active transport of proteins from the cytoplasm to the exterior of the cell, or to the periplasmic compartment in Gram-negative bacteria. The sec dependent pathway is the general protein export system that transports newly synthesized proteins into or across the cell membrane. The translocation channel is formed from a conserved trimeric membrane protein complex, called the Sec61/SecY complex. The twin-arginine translocation (Tat) pathway is another protein transport system that transports folded proteins in bacteria, archaea, and chloroplasts. Many Tat systems comprise three functionally different membrane proteins, TatA, TatB, and TatC, but TatA and TatE seem to have overlapping functions, with TatA having by far the more important role.

Genes:
  secY (HFMG01WIA_0455): preprotein translocase subunit secY [K03076]
  secE (HFMG01WIA_4868): preprotein translocase subunit SecE [K03073]
  HFMG01WIA_3390: putative preprotein translocase subunit SecG [K03075]
  HFMG01WIA_1461: conserved hypothetical membrane protein [K12257]
  yidC_oxaA (HFMG01WIA_0048): putative inner membrane protein translocase component YidC [K03217]
  secA (HFMG01WIA_0212): protein translocase subunit secA [K03070; EC 7.4.2.8]
  ffh (HFMG01WIA_2153): signal recognition particle protein Ffh [K03106; EC 3.6.5.4]
  ftsY (HFMG01WIA_1290): signal recognition particle receptor ftsY [K03110]
  lspA (HFMG01WIA_1656): Lipoprotein signal peptidase [K03101; EC 3.4.23.36]
